output (mishakula-group/BioEMMA_article): methyl ketone biosynthesis (engineered)
Organism: an organism or community that the file does not name
46 reactions and 4 genes.

reaction | equation | compartment | EC | gene rule | PMID
rxn01451_c0: (S)-3-Hydroxybutanoyl-CoA:NAD+ oxidoreductase | NAD + (S)-3-Hydroxybutyryl-CoA ⇌ H+ + NADH + Acetoacetyl-CoA | cytosol | 1.1.1.35 | BJKHBEAE_00963 or BJKHBEAE_03119 or BJKHBEAE_04011 | -
rxn02181_c0: 3-Hydroxypropionyl-CoA hydro-lyase | 3-Hydroxypropanoyl-CoA ⇌ H2O + Acrylyl-CoA | cytosol | 4.2.1.17 | BJKHBEAE_00963 or BJKHBEAE_03119 or BJKHBEAE_04009 | -
rxn02888_c0: 3-Hydroxyisopentyl-CoA hydro-lyase | 3-Hydroxyisovaleryl-CoA ⇌ H2O + H+ + Dimethylacryloyl-CoA | cytosol | 4.2.1.17 | BJKHBEAE_00963 or BJKHBEAE_03119 or BJKHBEAE_04009 | -
rxn02911_c0: (S)-3-Hydroxydodecanoyl-CoA hydro-lyase | (S)-3-Hydroxydodecanoyl-CoA ⇌ H2O + (2E)-Dodecenoyl-CoA | cytosol | 4.2.1.17 | BJKHBEAE_00963 or BJKHBEAE_03119 or BJKHBEAE_04009 | -
rxn02934_c0: (2S,3S)-3-Hydroxy-2-methylbutanoyl-CoA hydro-liase | 2-methyl-3-hydroxy-butyryl-CoA ⇌ H2O + Tiglyl-CoA | cytosol | 4.2.1.17 | BJKHBEAE_00963 or BJKHBEAE_03119 or BJKHBEAE_04009 | -
rxn13450_c0: Enoyl-CoA-hydratase-1 | H2O + H+ + Tiglyl-CoA ⇌ 3-Hydroxy-2-methyl-butyryl-CoA | cytosol | 4.2.1.17 | BJKHBEAE_00963 or BJKHBEAE_03119 or BJKHBEAE_04009 | -
rxn02949_c0: (S)-3-Hydroxyisobutyryl-CoA hydro-lyase | H2O + Methacrylyl-CoA ⇌ (S)-3-Hydroxyisobutyryl-CoA | cytosol | 4.2.1.17 | BJKHBEAE_00963 or BJKHBEAE_03119 or BJKHBEAE_04009 | -
rxn03239_c0: (S)-3-Hydroxyhexadecanoyl-CoA:NAD+ oxidoreductase | NAD + (S)-3-Hydroxyhexadecanoyl-CoA ⇌ H+ + NADH + 3-Oxopalmitoyl-CoA | cytosol | 1.1.1.35 | BJKHBEAE_00963 or BJKHBEAE_03119 or BJKHBEAE_04011 | -
rxn03240_c0: (S)-3-Hydroxyhexadecanoyl-CoA hydro-lyase | (S)-3-Hydroxyhexadecanoyl-CoA ⇌ H2O + (2E)-Hexadecenoyl-CoA | cytosol | 4.2.1.17 | BJKHBEAE_00963 or BJKHBEAE_03119 or BJKHBEAE_04009 | -
rxn03242_c0: (S)-3-Hydroxydodecanoyl-CoA:NAD+ oxidoreductase | NAD + (S)-3-Hydroxydodecanoyl-CoA ⇌ H+ + NADH + 3-Oxododecanoyl-CoA | cytosol | 1.1.1.35 | BJKHBEAE_00963 or BJKHBEAE_03119 or BJKHBEAE_04011 | -
rxn03244_c0: (S)-Hydroxydecanoyl-CoA:NAD+ oxidoreductase | NAD + (S)-Hydroxydecanoyl-CoA ⇌ H+ + NADH + 3-Oxodecanoyl-CoA | cytosol | 1.1.1.35 | BJKHBEAE_00963 or BJKHBEAE_03119 or BJKHBEAE_04011 | -
rxn03245_c0: (S)-Hydroxydecanoyl-CoA hydro-lyase | (S)-Hydroxydecanoyl-CoA ⇌ H2O + (2E)-Decenoyl-CoA | cytosol | 4.2.1.17 | BJKHBEAE_00963 or BJKHBEAE_03119 or BJKHBEAE_04009 | -
rxn03246_c0: (S)-Hydroxyoctanoyl-CoA:NAD+ oxidoreductase | NAD + (S)-Hydroxyoctanoyl-CoA ⇌ H+ + NADH + 3-Oxooctanoyl-CoA | cytosol | 1.1.1.35 | BJKHBEAE_00963 or BJKHBEAE_03119 or BJKHBEAE_04011 | -
rxn03247_c0: (S)-Hydroxyoctanoyl-CoA hydro-lyase | (S)-Hydroxyoctanoyl-CoA ⇌ H2O + (2E)-Octenoyl-CoA | cytosol | 4.2.1.17 | BJKHBEAE_00963 or BJKHBEAE_03119 or BJKHBEAE_04009 | -
rxn03249_c0: (S)-Hydroxyhexanoyl-CoA:NAD+ oxidoreductase | NAD + (S)-Hydroxyhexanoyl-CoA ⇌ H+ + NADH + 3-Oxohexanoyl-CoA | cytosol | 1.1.1.35 | BJKHBEAE_00963 or BJKHBEAE_03119 or BJKHBEAE_04011 | -
rxn03250_c0: (S)-Hydroxyhexanoyl-CoA hydro-lyase | (S)-Hydroxyhexanoyl-CoA ⇌ H2O + (2E)-Hexenoyl-CoA | cytosol | 4.2.1.17 | BJKHBEAE_00963 or BJKHBEAE_03119 or BJKHBEAE_04009 | -
rxn03287_c0: 3alpha,7alpha,24-trihydroxy-5beta-cholestanoyl-CoA:NAD+ oxidoreductase | NAD + 3alpha,7alpha,24-Trihydroxy-5beta-cholestanoyl-CoA ⇌ H+ + NADH + 3alpha,7alpha-Dihydroxy-5beta-24-oxocholestanoyl-CoA | cytosol | 1.1.1.35 | BJKHBEAE_00963 or BJKHBEAE_03119 or BJKHBEAE_04011 | -
rxn03289_c0: 3alpha,7alpha,12alpha,24-tetrahydroxy-5beta-cholestanoyl-CoA:NAD+ oxidoreductase | NAD + 3alpha,7alpha,12alpha,24-Tetrahydroxy-5beta-cholestanoyl-CoA ⇌ H+ + NADH + 3alpha,7alpha,12alpha-Trihydroxy-5beta-24-oxocholestanoyl-CoA | cytosol | 1.1.1.35 | BJKHBEAE_00963 or BJKHBEAE_03119 or BJKHBEAE_04011 | -
rxn15495_c0: 3alpha,7alpha,12alpha,24-tetrahydroxy-5beta-cholestanoyl-CoA:NAD+ oxidoreductase | NAD + (24R,25R)-3alpha,7alpha,12alpha,24-Tetrahydroxy-5beta-cholestan-26- oyl-CoA ⇌ H+ + NADH + 3alpha,7alpha,12alpha-Trihydroxy-5beta-24-oxocholestanoyl-CoA | cytosol | 1.1.1.35 | BJKHBEAE_00963 or BJKHBEAE_03119 or BJKHBEAE_04011 | -
rxn03860_c0: (3S)-3-Hydroxyacyl-CoA:NAD+ oxidoreductase | NAD + (Hydroxymethylphenyl)succinyl-CoA ⇌ H+ + NADH + Benzoylsuccinyl-CoA | cytosol | 1.1.1.35 | BJKHBEAE_00963 or BJKHBEAE_03119 or BJKHBEAE_04011 | -
rxn04274_c0: cis-2-Methyl-5-isopropylhexa-2,5-dienoyl-CoA hydro-lyase | H2O + cis-2-Methyl-5-isopropylhexa-2,5-dienoyl-CoA ⇌ 3-Hydroxy-2,6-dimethyl-5-methylene-heptanoyl-CoA | cytosol | 4.2.1.17 | BJKHBEAE_00963 or BJKHBEAE_03119 or BJKHBEAE_04009 | -
rxn04275_c0: trans-2-Methyl-5-isopropylhexa-2,5-dienoyl-CoA hydro-lyase | H2O + trans-2-Methyl-5-isopropylhexa-2,5-dienoyl-CoA ⇌ 3-Hydroxy-2,6-dimethyl-5-methylene-heptanoyl-CoA | cytosol | 4.2.1.17 | BJKHBEAE_00963 or BJKHBEAE_03119 or BJKHBEAE_04009 | -
rxn04750_c0: (S)-3-hydroxyacyl-CoA:NAD+ oxidoreductase | H+ + NADH + 3-Oxoadipyl-CoA → NAD + (3S)-3-Hydroxyadipyl-CoA | cytosol | 1.1.1.35 | BJKHBEAE_00963 or BJKHBEAE_03119 or BJKHBEAE_04011 | -
rxn04751_c0: (3S)-3-hydroxyacyl-CoA hydro-lyase | H2O + 5-Carboxy-2-pentenoyl-CoA ⇌ H+ + (3S)-3-Hydroxyadipyl-CoA | cytosol | 4.2.1.17 | BJKHBEAE_00963 or BJKHBEAE_03119 or BJKHBEAE_04009 | -
rxn06037_c0: (3S)-3-Hydroxyacyl-CoA:NAD+ oxidoreductase | NAD + (S)-3-Hydroxyacyl-CoA ⇌ H+ + NADH + 3-Oxoacyl-CoA | cytosol | 1.1.1.35 | BJKHBEAE_00963 or BJKHBEAE_03119 or BJKHBEAE_04011 | -
rxn06216_c0: (3S)-3-Hydroxyacyl-CoA hydro-lyase | (S)-3-Hydroxyacyl-CoA ⇌ H2O + trans-2-Enoyl-CoA | cytosol | 4.2.1.17 | BJKHBEAE_00963 or BJKHBEAE_03119 or BJKHBEAE_04009 | -
rxn06347_c0: (3R)-3-Hydroxyacyl-CoA hydro-lyase | (R)-3-Hydroxyacyl-CoA ⇌ H2O + cis-2,3-Dehydroacyl-CoA | cytosol | 4.2.1.17 | BJKHBEAE_00963 or BJKHBEAE_03119 or BJKHBEAE_04009 | -
rxn06777_c0: (S)-3-Hydroxytetradecanoyl-CoA:NAD+ oxidoreductase | H+ + NADH + 3-Oxotetradecanoyl-CoA → NAD + (S)-3-Hydroxytetradecanoyl-CoA | cytosol | 1.1.1.35 | BJKHBEAE_00963 or BJKHBEAE_03119 or BJKHBEAE_04011 | -
rxn03241_c0: (S)-3-Hydroxytetradecanoyl-CoA hydro-lyase | (S)-3-Hydroxytetradecanoyl-CoA ⇌ H2O + (2E)-Tetradecenoyl-CoA | cytosol | 4.2.1.17 | BJKHBEAE_00963 or BJKHBEAE_03119 or BJKHBEAE_04009 | -
rxn07679_c0: rxn07679 | 3-Hydroxy-OPC8-CoA ⇌ H2O + trans-2-Enoyl-OPC8-CoA | cytosol | 4.2.1.17 | BJKHBEAE_00963 or BJKHBEAE_03119 or BJKHBEAE_04009 | -
rxn07680_c0: rxn07680 | NAD + 3-Hydroxy-OPC8-CoA ⇌ H+ + NADH + 3-Oxo-OPC8-CoA | cytosol | 1.1.1.35 | BJKHBEAE_00963 or BJKHBEAE_03119 or BJKHBEAE_04011 | -
rxn07683_c0: rxn07683 | 3-Hydroxy-OPC6-CoA ⇌ H2O + trans-2-Enoyl-OPC6-CoA | cytosol | 4.2.1.17 | BJKHBEAE_00963 or BJKHBEAE_03119 or BJKHBEAE_04009 | -
rxn07684_c0: rxn07684 | NAD + 3-Hydroxy-OPC6-CoA ⇌ H+ + NADH + 3-Oxo-OPC6-CoA | cytosol | 1.1.1.35 | BJKHBEAE_00963 or BJKHBEAE_03119 or BJKHBEAE_04011 | -
rxn07687_c0: rxn07687 | 3-Hydroxy-OPC4-CoA ⇌ H2O + trans-2-Enoyl-OPC4-CoA | cytosol | 4.2.1.17 | BJKHBEAE_00963 or BJKHBEAE_03119 or BJKHBEAE_04009 | -
rxn07688_c0: rxn07688 | NAD + 3-Hydroxy-OPC4-CoA ⇌ H+ + NADH + 3-Oxo-OPC4-CoA | cytosol | 1.1.1.35 | BJKHBEAE_00963 or BJKHBEAE_03119 or BJKHBEAE_04011 | -
rxn07882_c0: 3-hydroxy-5-methylhex-4-enoyl-CoA hydro-lyase | H2O + (2E)-5-Methylhexa-2,4-dienoyl-CoA ⇌ 3-Hydroxy-5-methylhex-4-enoyl-CoA | cytosol | 4.2.1.17 | BJKHBEAE_00963 or BJKHBEAE_03119 or BJKHBEAE_04009 | -
rxn07883_c0: 3-hydroxy-5-methylhex-4-enoyl-CoA:NAD+ oxidoreductase | NAD + 3-Hydroxy-5-methylhex-4-enoyl-CoA ⇌ H+ + NADH + 5-Methyl-3-oxo-4-hexenoyl-CoA | cytosol | 1.1.1.35 | BJKHBEAE_00963 or BJKHBEAE_03119 or BJKHBEAE_04011 | -
rxn08413_c0: 3-hydroxyacyl-CoA dehydratase (3-hydroxyoctadecanoyl-CoA) | (S)-3-Hydroxyoctadecanoyl-CoA ⇌ H2O + (2E)-Octadecenoyl-CoA | cytosol | 4.2.1.17 | BJKHBEAE_00963 or BJKHBEAE_03119 or BJKHBEAE_04009 | -
rxn08700_c0: 3-hydroxyacyl-CoA dehydrogenase (3-oxooctadecanoyl-CoA) | NAD + (S)-3-Hydroxyoctadecanoyl-CoA → H+ + NADH + 3-Oxostearoyl-CoA | cytosol | 1.1.1.35 | BJKHBEAE_00963 or BJKHBEAE_03119 or BJKHBEAE_04011 | -
rxn09475_c0: acyl-CoA oxidase (octadecanoyl-CoA), peroxisomal | H+ + O2 + strcoa → H2O2 + (2E)-Octadecenoyl-CoA | cytosol | 1.3.3.6 | - | -
rxn09476_c0: acyl-CoA oxidase (hexadecanoyl-CoA), peroxisomal | O2 + Palmitoyl-CoA → H2O2 + (2E)-Hexadecenoyl-CoA | cytosol | 1.3.3.6 | - | -
rxn09477_c0: acyl-CoA oxidase | O2 + Myristoyl-CoA → H2O2 + (2E)-Tetradecenoyl-CoA | cytosol | 1.3.3.6 | - | -
rxn09478_c0: acyl-CoA oxidase (dodecanoyl-CoA), peroxisomal | O2 + Lauroyl-CoA → H2O2 + (2E)-Dodecenoyl-CoA | cytosol | 1.3.3.6 | - | -
rxn09479_c0: acyl-CoA oxidase (decanoyl-CoA), peroxisomal | O2 + Decanoyl-CoA → H2O2 + (2E)-Decenoyl-CoA | cytosol | 1.3.3.6 | - | -
rxn11152_c0: Enoyl-CoA hydratase | H2O + H+ + Methacrylyl-CoA ⇌ 3-Hydroxyisobutyryl-CoA | cytosol | 4.2.1.17 | BJKHBEAE_00963 or BJKHBEAE_03119 or BJKHBEAE_04009 | -
rxn15510_c0: 3-Hydroxy-2-methylpropanoate:NAD+ oxidoreductase | NAD + (2R)-3-hydroxy-2-methylpropanoate ⇌ H+ + NADH + (2S)-2-methyl-3-oxopropanoate | cytosol | 1.1.1.35 | BJKHBEAE_00963 or BJKHBEAE_03119 or BJKHBEAE_04011 | -

Genes: BJKHBEAE_00963, BJKHBEAE_03119, BJKHBEAE_04011, BJKHBEAE_04009